Lipopolysaccharide biosynthesis in an organism or community that the file does not name
Subsystem of Tepidimicrobiaceae_MAG_01__testmultiplegenomes_RAST_fbamodel_SEED_model (TheMEMOLab/SalmonMicrobialGenomeAtlas_SMGA), a genome-scale metabolic model of an organism or community that the file does not name. It holds 16 reactions and 2 genes.
The model file names no subsystems; reactions are grouped by the subsystem or pathway that their identifiers have in BiGG, VMH, KEGG or MetaCyc, so a group may be only a fragment of its pathway.

1. 3 Hydroxytetradecanoly acyl carrier protein UDP N acetyl glucosamine 3 O 3 hydroxytetradecanoyltransferase, EC 2.3.1.129
   UDP-N-acetylglucosamine + H+ + HMA → UDP-3-O-(beta-hydroxymyristoyl)-N-acetylglucosamine + ACP  (cytosol_0)
   Genes: Tepidimicrobiaceae_MAG_01__testmultiplegenomes.RAST.CDS.1944 or Tepidimicrobiaceae_MAG_01__testmultiplegenomes.RAST.CDS.385

2. UDP 3 O 3R 3 hydroxymyristoyl N acetylglucosamine amidohydrolase, EC 3.5.1.108
   UDP-3-O-(beta-hydroxymyristoyl)-N-acetylglucosamine + H2O → UDP-3-O-(beta-hydroxymyristoyl)-D-glucosamine + Acetate  (cytosol_0)
   Genes: unknown gene

3. 3R 3 hydroxymyristoyl acyl carrier protein UDP 3 O 3R 3 hydroxymyristoyl alpha D glucosamine N acetyltransferase, EC 2.3.1.191
   HMA + UDP-3-O-(beta-hydroxymyristoyl)-D-glucosamine → UDP-2,3-bis(3-hydroxytetradecanoyl)glucosamine + ACP  (cytosol_0)
   Genes: unknown gene

4. UDP 2 3 bis3R 3 hydroxymyristoyl alpha D glucosamine 2 3 bis3R 3 hydroxymyristoyl beta D glucosaminyl 1 phosphate phosphohydrolase, EC 3.6.1.54
   UDP-2,3-bis(3-hydroxytetradecanoyl)glucosamine + H2O → UMP + 2 H+ + Lipid X  (cytosol_0)
   Genes: unknown gene

5. UDP 2 3 bis3 hydroxytetradecanoylglucosamine 2 3 bis 3 hydroxytetradecanoyl alpha D glucosaminyl 1 phosphate 2 3 bis3 hydroxytetradecanoyl glucosaminyltransferase, EC 2.4.1.182
   Lipid X + UDP-2,3-bis(3-hydroxytetradecanoyl)glucosamine → UDP + Lipid A disaccharide  (cytosol_0)
   Genes: unknown gene

6. ATP 2 3 2 3 tetrakis3 hydroxytetradecanoyl D glucosaminyl beta D 1 6 glucosaminyl alpha phosphate 4 O phosphotransferase, EC 2.7.1.130
   Lipid A disaccharide + ATP → H+ + ADP + Lipid IV(A)  (cytosol_0)
   Genes: unknown gene

7. CMP 3 deoxy D manno oct 2 ulosonate lipid IVA 3 deoxy D manno oct 2 ulosonate transferase, EC 2.4.99.12
   CMP-KDO + Lipid IV(A) → H+ + KDO-lipid IV(A) + CMP  (cytosol_0)
   Genes: unknown gene

8. CMP 3 deoxy D manno oct 2 ulosonate KDO lipid IVA 3 deoxy D manno oct 2 ulosonate transferase, EC 2.4.99.13
   CMP-KDO + KDO-lipid IV(A) → H+ + kdo2-lipid iva + CMP  (cytosol_0)
   Genes: unknown gene

9. Endotoxin Synthesis (lauroyl transferase), EC 2.3.1.-, 2.3.1.241
   kdo2-lipid iva + Dodecanoyl-ACP → ACP + Lauroyl-KDO2-lipid IV(A)  (cytosol_0)
   Genes: unknown gene

10. Endotoxin Synthesis (myristoyl transferase), EC 2.3.1.-
   Myristoyl-ACP + Lauroyl-KDO2-lipid IV(A) → kdo2-lipid a + ACP  (cytosol_0)
   Genes: unknown gene

11. D glycero beta D manno heptose 7 phosphate aldose ketose isomerase, EC 5.3.1.28
   Sedoheptulose7-phosphate → D-Glycero-D-manno-heptose7-phosphate  (cytosol_0)
   Genes: unknown gene

12. ATP D glycero beta D manno heptose 7 phosphate 1 phosphotransferase, EC 2.7.1.167
   ATP + D-Glycero-D-manno-heptose7-phosphate → H+ + ADP + D-Glycero-D-manno-heptose1-7-bisphosphate  (cytosol_0)
   Genes: unknown gene

13. D glycero beta D manno heptose 1 7 bisphosphate 7 phosphohydrolase, EC 3.1.3.82
   D-Glycero-D-manno-heptose1-7-bisphosphate + H2O → D-Glycero-D-manno-heptose1-phosphate + Phosphate  (cytosol_0)
   Genes: unknown gene

14. ATP D glycero beta D manno heptose 1 phosphate adenylyltransferase, EC 2.7.7.70
   D-Glycero-D-manno-heptose1-phosphate + ATP → PPi + ADP-D-glycero-D-manno-heptose  (cytosol_0)
   Genes: unknown gene

15. ADP-D-glycero-D-manno-heptose 6-epimerase, EC 5.1.3.20
   ADP-D-glycero-D-manno-heptose → ADP-L-glycero-D-manno-heptose  (cytosol_0)
   Genes: unknown gene

16. CTP:3-deoxy-D-manno-octulosonate cytidylyltransferase, EC 2.7.7.38
   KDO + CTP → PPi + CMP-KDO + H+  (cytosol_0)
   Genes: unknown gene